A KEGG organism pathway
Organism: Flavobacterium sp. SLB02 (Prokaryotes > Bacteria > Bacteroidota > Flavobacterium)
Genes are placed on KEGG's reference pathway by orthology. The organism may not use every step.
Only part of this genome's gene assignments is listed here.

Reactions
  Sulfate <=> Adenylyl sulfate. ATP + Sulfate <=> Diphosphate + Adenylyl sulfate (R00529, EC 2.7.7.4). Catalysed by sulfate adenylyltransferase subunit 2: cysD (GIY83_17395).
  Adenylyl sulfate => 3'-Phosphoadenylyl sulfate. ATP + Adenylyl sulfate <=> ADP + 3'-Phosphoadenylyl sulfate (R00509, EC 2.7.1.25). Catalysed by adenylylsulfate kinase: cysC (GIY83_00260).
  Thiosulfate => Sulfite. Thiosulfate + Cyanide ion <=> Sulfite + Thiocyanate (R01931, EC 2.8.1.1). Catalysed by thiosulfate/3-mercaptopyruvate sulfurtransferase: GIY83_11780.

This pathway is Sulfur metabolism - Flavobacterium sp. SLB02.
KEGG pathway flz00920
Class: Metabolism > Energy metabolism

Sulfur is an essential element for life and the metabolism of organic sulfur compounds plays an important role in the global sulfur cycle. Sulfur occurs in various oxidation states ranging from +6 in sulfate to -2 in sulfide (H2S). Sulfate reduction can occur in both an energy consuming assimilatory pathway and an energy producing dissimilatory pathway. The assimilatory pathway, which is found in a wide range of organisms, produces reduced sulfur compounds for the biosynthesis of S-containing amino acids and does not lead to direct excretion of sulfide. In the dissimilatory pathway, which is restricted to obligatory anaerobic bacterial and archaeal lineages, sulfate (or sulfur) is the terminal electron acceptor of the respiratory chain producing large quantities of inorganic sulfide. Both pathways start from the activation of sulfate by reaction with ATP to form adenylyl sulfate (APS). In the assimilatory pathway APS is converted to 3'-phosphoadenylyl sulfate (PAPS) and then reduced to sulfite, and sulfite is further reduced to sulfide by the assimilatory sulfite reductase. In the dissimilatory pathway APS is directly reduced to sulfite, and sulfite is further reduced to sulfide by the dissimilatory sulfite reductase. The capacity for oxidation of sulfur is quite widespread among bacteria and archaea, comprising phototrophs and chemolithoautotrophs. The SOX (sulfur-oxidation) system is a well-known sulfur oxidation pathway and is found in both photosynthetic and non-photosynthetic sulfur-oxidizing bacteria. Green sulfur bacteria and purple sulfur bacteria carry out anoxygenic photosynthesis with reduced sulfur compounds such as sulfide and elemental sulfur, as well as thiosulfate (in some species with the SOX system), as the electron donor for photoautotrophic growth. In some chemolithoautotrophic sulfur oxidizers (such as Thiobacillus denitrificans), it has been suggested that dissimilatory sulfur reduction enzymes operate in the reverse direction, forming a sulfur oxidation pathway from sulfite to APS and then to sulfate.
